GCA_003697165.2 (dienerlab/2026_strain_course): ethylene biosynthesis II (microbes)
Organism: an organism or community that the file does not name
7 reactions and 4 genes.

1. L-Glutamate 5-semialdehyde:NAD+ oxidoreductase (rxn00183_c0), EC 1.2.1.88
   H2O + NAD + L-Glutamate5-semialdehyde => 2 H+ + NADH + L-Glutamate  (cytosol)
   Genes: CP033092_2_117 or CP033092_2_2327 or CP033092_2_2416 or CP033092_2_2861

2. L-glutamate 5-semialdehyde dehydratase (spontaneous) (rxn02374_c0)
   L-Glutamate5-semialdehyde => H2O + H+ + 1-Pyrroline-5-carboxylate  (cytosol)

3. (S)-1-pyrroline-5-carboxylate:NAD+ oxidoreductase (rxn00503_c0), EC 1.2.1.88
   2 H2O + NAD + 1-Pyrroline-5-carboxylate => H+ + NADH + L-Glutamate  (cytosol)
   Genes: CP033092_2_117 or CP033092_2_2327 or CP033092_2_2416 or CP033092_2_2861

4. (S)-1-pyrroline-5-carboxylate:NADP+ oxidoreductase (rxn00504_c0), EC 1.2.1.88
   2 H2O + NADP + 1-Pyrroline-5-carboxylate => H+ + NADPH + L-Glutamate  (cytosol)
   Genes: CP033092_2_117 or CP033092_2_2327 or CP033092_2_2416 or CP033092_2_2861

5. L-1-Pyrroline-3-hydroxy-5-carboxylate:NAD+ oxidoreductase (rxn03071_c0), EC 1.2.1.88
   2 H2O + NAD + 3-Hydroxy-L-1-pyrroline-5-carboxylate <=> H+ + NADH + 4-Hydroxy-L-glutamate  (cytosol)
   Genes: CP033092_2_117 or CP033092_2_2327 or CP033092_2_2416 or CP033092_2_2861

6. L-1-Pyrroline-3-hydroxy-5-carboxylate:NADP+ oxidoreductase (rxn03072_c0), EC 1.2.1.88
   2 H2O + NADP + 3-Hydroxy-L-1-pyrroline-5-carboxylate <=> H+ + NADPH + 4-Hydroxy-L-glutamate  (cytosol)
   Genes: CP033092_2_117 or CP033092_2_2327 or CP033092_2_2416 or CP033092_2_2861

7. L-erythro-4-Hydroxyglutamate:NAD+ oxidoreductase (rxn03424_c0), EC 1.2.1.88
   2 H+ + NADH + 4-Hydroxy-L-glutamate <=> H2O + NAD + L-4-Hydroxyglutamatesemialdehyde  (cytosol)
   Genes: CP033092_2_117 or CP033092_2_2327 or CP033092_2_2416 or CP033092_2_2861